A KEGG organism pathway
Organism: Streptococcus agalactiae 138P (Prokaryotes > Bacteria > Bacilli > Streptococcus)
Derived from the reference map by orthology, which does not show that the pathway is active here.

## Reaction sequence 1
1) GTP => 2,5-Diamino-6-(5-phospho-D-ribosylamino)pyrimidin-4(3H)-one. GTP + 4 H2O <=> Formate + 2,5-Diamino-6-(5-phospho-D-ribosylamino)pyrimidin-4(3H)-one + 2 Orthophosphate (R00425, EC 3.5.4.25). Catalysed by 3,4-dihydroxy 2-butanone 4-phosphate synthase / GTP cyclohydrolase II: V193_03515.
2) 2,5-Diamino-6-(5-phospho-D-ribosylamino)pyrimidin-4(3H)-one => 5-Amino-6-(5'-phosphoribosylamino)uracil. 2,5-Diamino-6-(5-phospho-D-ribosylamino)pyrimidin-4(3H)-one + H2O <=> 5-Amino-6-(5'-phosphoribosylamino)uracil + Ammonia (R03459, EC 3.5.4.26). Catalysed by diaminohydroxyphosphoribosylaminopyrimidine deaminase / 5-amino-6-(5-phosphoribosylamino)uracil reductase: V193_03505.
3) 5-Amino-6-(5'-phosphoribosylamino)uracil => 5-Amino-6-(5'-phospho-D-ribitylamino)uracil. 5-Amino-6-(5'-phospho-D-ribitylamino)uracil + NADP+ <=> 5-Amino-6-(5'-phosphoribosylamino)uracil + NADPH + H+ (R03458, EC 1.1.1.193). Catalysed by diaminohydroxyphosphoribosylaminopyrimidine deaminase / 5-amino-6-(5-phosphoribosylamino)uracil reductase: V193_03505.
4) 5-Amino-6-(5'-phospho-D-ribitylamino)uracil => 5-Amino-6-(1-D-ribitylamino)uracil. 5-Amino-6-(5'-phospho-D-ribitylamino)uracil + H2O <=> 5-Amino-6-(1-D-ribitylamino)uracil + Orthophosphate (R07280, EC 3.1.3.104). Catalysed by 5-amino-6-(5-phospho-D-ribitylamino)uracil phosphatase: V193_00715.
5) New starting compound: D-Ribulose 5-phosphate => L-3,4-Dihydroxybutan-2-one 4-phosphate. D-Ribulose 5-phosphate <=> L-3,4-Dihydroxybutan-2-one 4-phosphate + Formate (R07281, EC 4.1.99.12). Catalysed by 3,4-dihydroxy 2-butanone 4-phosphate synthase / GTP cyclohydrolase II: V193_03515.
6) 5-Amino-6-(1-D-ribitylamino)uracil + L-3,4-Dihydroxybutan-2-one 4-phosphate => 6,7-Dimethyl-8-(D-ribityl)lumazine. 5-Amino-6-(1-D-ribitylamino)uracil + L-3,4-Dihydroxybutan-2-one 4-phosphate <=> 6,7-Dimethyl-8-(D-ribityl)lumazine + 2 H2O + Orthophosphate (R04457, EC 2.5.1.78). Catalysed by 6,7-dimethyl-8-ribityllumazine synthase: ribH (V193_03520).
7) 6,7-Dimethyl-8-(D-ribityl)lumazine => Riboflavin. 2 6,7-Dimethyl-8-(D-ribityl)lumazine <=> Riboflavin + 5-Amino-6-(1-D-ribitylamino)uracil (R00066, EC 2.5.1.9). Catalysed by riboflavin synthase: V193_03510.
8) Riboflavin => FMN. ATP + Riboflavin <=> ADP + FMN (R00549, EC 2.7.1.26). Catalysed by riboflavin kinase / FMN adenylyltransferase: V193_04625.
9) FMN => FAD. ATP + FMN <=> Diphosphate + FAD (R00161, EC 2.7.7.2). Catalysed by riboflavin kinase / FMN adenylyltransferase: V193_04625.

## Reaction sequence 2
1) UMP <=> UDP. ATP + UMP <=> ADP + UDP (R00158, EC 2.7.4.22). Catalysed by uridylate kinase: pyrH (V193_06755).
2) UDP <=> UTP. ATP + UDP <=> ADP + UTP (R00156, EC 2.7.4.6). Catalysed by nucleoside-diphosphate kinase: V193_04280.
3) UTP => CTP. ATP + UTP + Ammonia <=> ADP + Orthophosphate + CTP (R00571, EC 6.3.4.2). Catalysed by CTP synthase: V193_01595. Alternatively: ATP + UTP + L-Glutamine + H2O <=> ADP + Orthophosphate + CTP + L-Glutamate (R00573, EC 6.3.4.2). Catalysed by CTP synthase: V193_01595.
4) CTP <=> CDP. ATP + CDP <=> ADP + CTP (R00570, EC 2.7.4.6). Catalysed by nucleoside-diphosphate kinase: V193_04280.

## Reaction sequence 3
1) Pantothenate => D-4'-Phosphopantothenate. ATP + Pantothenate <=> ADP + D-4'-Phosphopantothenate (R03018, EC 2.7.1.33). Catalysed by type I pantothenate kinase: V193_04405.
2) D-4'-Phosphopantothenate => (R)-4'-Phosphopantothenoyl-L-cysteine. CTP + D-4'-Phosphopantothenate + L-Cysteine <=> CMP + Diphosphate + (R)-4'-Phosphopantothenoyl-L-cysteine (R04231, EC 6.3.2.5). Catalysed by phosphopantothenate---cysteine ligase (CTP): V193_04875.
3) (R)-4'-Phosphopantothenoyl-L-cysteine => Pantetheine 4'-phosphate. (R)-4'-Phosphopantothenoyl-L-cysteine <=> Pantetheine 4'-phosphate + CO2 (R03269, EC 4.1.1.36). Catalysed by phosphopantothenoylcysteine decarboxylase: V193_04880.
4) Pantetheine 4'-phosphate => Dephospho-CoA. ATP + Pantetheine 4'-phosphate <=> Diphosphate + Dephospho-CoA (R03035, EC 2.7.7.3). Catalysed by pantetheine-phosphate adenylyltransferase: V193_02565.
5) Dephospho-CoA => CoA. ATP + Dephospho-CoA <=> ADP + CoA (R00130, EC 2.7.1.24). Catalysed by dephospho-CoA kinase: V193_06655.

## Reaction sequence 4
1) IMP => N6-(1,2-Dicarboxyethyl)-AMP. GTP + IMP + L-Aspartate <=> GDP + Orthophosphate + N6-(1,2-Dicarboxyethyl)-AMP (R01135, EC 6.3.4.4). Catalysed by adenylosuccinate synthase: V193_08180.
2) N6-(1,2-Dicarboxyethyl)-AMP => AMP. N6-(1,2-Dicarboxyethyl)-AMP <=> Fumarate + AMP (R01083, EC 4.3.2.2). Catalysed by adenylosuccinate lyase: V193_01230.
3) AMP => ADP. ATP + AMP <=> 2 ADP (R00127, EC 2.7.4.3). Catalysed by adenylate kinase: V193_01390.
4) ADP => ATP. ATP + NDP <=> ADP + Nucleoside triphosphate (R00331, EC 2.7.4.6). Catalysed by nucleoside-diphosphate kinase: V193_04280.

## Reaction sequence 5
1) Tetrahydrofolate => 5,10-Methylenetetrahydrofolate. 5,10-Methylenetetrahydrofolate + Glycine + H2O <=> Tetrahydrofolate + L-Serine (R00945, EC 2.1.2.1). Catalysed by glycine hydroxymethyltransferase: V193_03090, glyA (V193_04915).
2) 5,10-Methylenetetrahydrofolate <=> 5,10-Methenyltetrahydrofolate. 5,10-Methylenetetrahydrofolate + NADP+ <=> 5,10-Methenyltetrahydrofolate + NADPH (R01220, EC 1.5.1.5). Catalysed by methylenetetrahydrofolate dehydrogenase (NADP+) / methenyltetrahydrofolate cyclohydrolase: V193_02760.
3) 5,10-Methenyltetrahydrofolate <=> 10-Formyltetrahydrofolate. 5,10-Methenyltetrahydrofolate + H2O <=> 10-Formyltetrahydrofolate + H+ (R01655, EC 3.5.4.9). Catalysed by methylenetetrahydrofolate dehydrogenase (NADP+) / methenyltetrahydrofolate cyclohydrolase: V193_02760.
4) 10-Formyltetrahydrofolate => Tetrahydrofolate. Tetrahydrofolate + Formate + ATP <=> ADP + Orthophosphate + 10-Formyltetrahydrofolate (R00943, EC 6.3.4.3). Catalysed by formate--tetrahydrofolate ligase: V193_04835.

## Reaction sequence 6 (genes listed for only part of it)
1) GTP => 2,5-Diamino-6-(5-phospho-D-ribosylamino)pyrimidin-4(3H)-one. Reaction R00425 (V193_03515), as in step 1 of reaction sequence 1.
2) 2,5-Diamino-6-(5-phospho-D-ribosylamino)pyrimidin-4(3H)-one => Dihydroneopterin phosphate. Reaction R11072. No gene is listed for this step.
3) Dihydroneopterin phosphate => 7,8-Dihydroneopterin. Reaction R04621. No gene is listed for this step.
4) 7,8-Dihydroneopterin => 6-(Hydroxymethyl)-7,8-dihydropterin. 7,8-Dihydroneopterin <=> Glycolaldehyde + 6-(Hydroxymethyl)-7,8-dihydropterin (R03504, EC 4.1.2.25). Catalysed by 7,8-dihydroneopterin aldolase/epimerase/oxygenase: V193_05165.
5) 6-(Hydroxymethyl)-7,8-dihydropterin => 6-Hydroxymethyl-7,8-dihydropterin diphosphate. ATP + 6-(Hydroxymethyl)-7,8-dihydropterin <=> AMP + 6-Hydroxymethyl-7,8-dihydropterin diphosphate (R03503, EC 2.7.6.3). Catalysed by 2-amino-4-hydroxy-6-hydroxymethyldihydropteridine diphosphokinase: V193_05160.
6) From the product of step 4: 6-(Hydroxymethyl)-7,8-dihydropterin => Dihydropteroate. 6-(Hydroxymethyl)-7,8-dihydropterin + 4-Aminobenzoate <=> Dihydropteroate + H2O (R03066, EC 2.5.1.15). Catalysed by dihydropteroate synthase: V193_05170.
7) From the product of step 5: 6-Hydroxymethyl-7,8-dihydropterin diphosphate => Dihydropteroate. 6-Hydroxymethyl-7,8-dihydropterin diphosphate + 4-Aminobenzoate <=> Diphosphate + Dihydropteroate (R03067, EC 2.5.1.15). Catalysed by dihydropteroate synthase: V193_05170.
8) Dihydropteroate => Dihydrofolate. ATP + Dihydropteroate + L-Glutamate <=> ADP + Orthophosphate + Dihydrofolate (R02237, EC 6.3.2.12, 6.3.2.17). Catalysed by dihydrofolate synthase / folylpolyglutamate synthase: V193_05180.
9) Dihydrofolate <=> Tetrahydrofolate. Tetrahydrofolate + NAD+ <=> Dihydrofolate + NADH + H+ (R00936, EC 1.5.1.3). Catalysed by dihydrofolate reductase: V193_05800. Alternatively: Tetrahydrofolate + NADP+ <=> Dihydrofolate + NADPH + H+ (R00939, EC 1.5.1.3). Catalysed by dihydrofolate reductase: V193_05800.

## Reaction sequence 7
1) L-Glutamine => Carbamoyl phosphate. 2 ATP + L-Glutamine + HCO3- + H2O <=> 2 ADP + Orthophosphate + L-Glutamate + Carbamoyl phosphate (R00575, EC 6.3.5.5). Catalysed by carbamoyl-phosphate synthase large subunit: V193_04765, V193_06045; carbamoyl-phosphate synthase small subunit: V193_04770, V193_06050.
2) Carbamoyl phosphate => N-Carbamoyl-L-aspartate. Carbamoyl phosphate + L-Aspartate <=> Orthophosphate + N-Carbamoyl-L-aspartate (R01397, EC 2.1.3.2). Catalysed by aspartate carbamoyltransferase catalytic subunit: V193_04775.
3) N-Carbamoyl-L-aspartate => (S)-Dihydroorotate. (S)-Dihydroorotate + H2O <=> N-Carbamoyl-L-aspartate (R01993, EC 3.5.2.3). Catalysed by dihydroorotase: V193_04780.
4) (S)-Dihydroorotate => Orotate. (S)-Dihydroorotate + Fumarate <=> Orotate + Succinate (R01867, EC 1.3.98.1). Catalysed by dihydroorotate dehydrogenase (fumarate): V193_02825.
5) Orotate + 5-Phospho-alpha-D-ribose 1-diphosphate => Orotidine 5'-phosphate. Orotidine 5'-phosphate + Diphosphate <=> Orotate + 5-Phospho-alpha-D-ribose 1-diphosphate (R01870, EC 2.4.2.10). Catalysed by orotate phosphoribosyltransferase: V193_04785.
6) Orotidine 5'-phosphate => UMP. Orotidine 5'-phosphate <=> UMP + CO2 (R00965, EC 4.1.1.23). Catalysed by orotidine-5'-phosphate decarboxylase: V193_04790.

## Reaction sequence 8 (genes listed for only part of it)
1) Malonyl-[acyl-carrier protein] => Malonyl-[acp] methyl ester. Reaction R09543. No gene is listed for this step.
2) Malonyl-[acp] methyl ester => 3-Ketoglutaryl-[acp] methyl ester. Malonyl-[acp] methyl ester + Malonyl-[acyl-carrier protein] <=> 3-Ketoglutaryl-[acp] methyl ester + CO2 + Acyl-carrier protein (R10115, EC 2.3.1.179). Catalysed by 3-oxoacyl-[acyl-carrier-protein] synthase II: V193_00650.
3) 3-Ketoglutaryl-[acp] methyl ester => 3-Hydroxyglutaryl-[acp] methyl ester. 3-Ketoglutaryl-[acp] methyl ester + NADPH + H+ <=> 3-Hydroxyglutaryl-[acp] methyl ester + NADP+ (R10116, EC 1.1.1.100). Catalysed by 3-oxoacyl-[acyl-carrier protein] reductase: V193_00645, fabG (V193_06885).
4) 3-Hydroxyglutaryl-[acp] methyl ester => Enoylglutaryl-[acp] methyl ester. 3-Hydroxyglutaryl-[acp] methyl ester <=> Enoylglutaryl-[acp] methyl ester + H2O (R10117, EC 4.2.1.59). Catalysed by 3-hydroxyacyl-[acyl-carrier-protein] dehydratase: V193_00660, V193_05065.
5) Enoylglutaryl-[acp] methyl ester => Glutaryl-[acp] methyl ester. Reaction R10118. No gene is listed for this step.
6) Glutaryl-[acp] methyl ester => 3-Ketopimeloyl-[acp] methyl ester. Glutaryl-[acp] methyl ester + Malonyl-[acyl-carrier protein] <=> 3-Ketopimeloyl-[acp] methyl ester + CO2 + Acyl-carrier protein (R10119, EC 2.3.1.179). Catalysed by 3-oxoacyl-[acyl-carrier-protein] synthase II: V193_00650.
7) 3-Ketopimeloyl-[acp] methyl ester => 3-Hydroxypimeloyl-[acp] methyl ester. 3-Ketopimeloyl-[acp] methyl ester + NADPH + H+ <=> 3-Hydroxypimeloyl-[acp] methyl ester + NADP+ (R10120, EC 1.1.1.100). Catalysed by 3-oxoacyl-[acyl-carrier protein] reductase: V193_00645, fabG.
8) 3-Hydroxypimeloyl-[acp] methyl ester => Enoylpimeloyl-[acp] methyl ester. 3-Hydroxypimeloyl-[acp] methyl ester <=> Enoylpimeloyl-[acp] methyl ester + H2O (R10121, EC 4.2.1.59). Catalysed by 3-hydroxyacyl-[acyl-carrier-protein] dehydratase: V193_00660, V193_05065.
9) Enoylpimeloyl-[acp] methyl ester => Pimeloyl-[acyl-carrier protein] methyl ester. Reaction R10122. No gene is listed for this step.
10) Pimeloyl-[acyl-carrier protein] methyl ester => Pimeloyl-[acyl-carrier protein]. Reaction R09725. No gene is listed for this step.

## Reaction sequence 9
1) L-Glutamate => gamma-L-Glutamyl-L-cysteine. ATP + L-Glutamate + L-Cysteine <=> ADP + Orthophosphate + gamma-L-Glutamyl-L-cysteine (R00894, EC 6.3.2.2). Catalysed by glutamate---cysteine ligase: V193_08195.
2) gamma-L-Glutamyl-L-cysteine => Glutathione. ATP + gamma-L-Glutamyl-L-cysteine + Glycine <=> ADP + Orthophosphate + Glutathione (R00497, EC 6.3.2.3). Catalysed by glutamate---cysteine ligase / glutathione synthase: V193_08195.

## Further reactions
- L-Glutamate => L-Glutamyl-tRNA(Glu). tRNA(Glu) + L-Glutamate + ATP <=> L-Glutamyl-tRNA(Glu) + Diphosphate + AMP (R05578, EC 6.1.1.24). Catalysed by nondiscriminating glutamyl-tRNA synthetase: V193_01630.
- Adenylyl-[sulfur-carrier protein] => Thiocarboxy-[sulfur-carrier protein]. [Enzyme]-S-sulfanylcysteine + Adenylyl-[sulfur-carrier protein] + Reduced acceptor <=> AMP + Thiocarboxy-[sulfur-carrier protein] + [Enzyme]-cysteine + Acceptor (R07461, EC 2.8.1.4). Catalysed by tRNA uracil 4-sulfurtransferase: V193_06095.
- 4-Amino-2-methyl-5-(phosphooxymethyl)pyrimidine => 4-Amino-5-hydroxymethyl-2-methylpyrimidine diphosphate. ATP + 4-Amino-2-methyl-5-(phosphooxymethyl)pyrimidine <=> ADP + 4-Amino-5-hydroxymethyl-2-methylpyrimidine diphosphate (R04509, EC 2.7.4.7). Catalysed by hydroxymethylpyrimidine/phosphomethylpyrimidine kinase: V193_03985.
- 4-Amino-5-hydroxymethyl-2-methylpyrimidine diphosphate + 2-(2-Carboxy-4-methylthiazol-5-yl)ethyl phosphate => Thiamin monophosphate. 4-Amino-5-hydroxymethyl-2-methylpyrimidine diphosphate + 2-(2-Carboxy-4-methylthiazol-5-yl)ethyl phosphate <=> Thiamin monophosphate + Diphosphate + CO2 (R10712, EC 2.5.1.3). Catalysed by thiamine-phosphate pyrophosphorylase: V193_03995.
- Nicotinate D-ribonucleotide => Deamino-NAD+. ATP + Nicotinate D-ribonucleotide <=> Diphosphate + Deamino-NAD+ (R03005, EC 2.7.7.18). Catalysed by nicotinate-nucleotide adenylyltransferase: nadD (V193_07420).
- Deamino-NAD+ => NAD+. ATP + Deamino-NAD+ + Ammonia <=> AMP + Diphosphate + NAD+ (R00189, EC 6.3.1.5). Catalysed by NAD+ synthase: V193_00390.
- D-Fructose 6-phosphate => D-Mannose 6-phosphate. D-Mannose 6-phosphate <=> D-Fructose 6-phosphate (R00772, EC 5.3.1.8). Catalysed by mannose-6-phosphate isomerase: V193_07550.
- D-Glucose 1-phosphate => UDP-glucose. UTP + D-Glucose 1-phosphate <=> Diphosphate + UDP-glucose (R00289, EC 2.7.7.9). Catalysed by UTP--glucose-1-phosphate uridylyltransferase: V193_00935.
- beta-D-Glucuronoside => D-Glucuronate. H2O + beta-D-Glucuronoside <=> D-Glucuronate + Alcohol (R01478, EC 3.2.1.31). Catalysed by beta-glucuronidase: V193_03265.
- 2-Oxo-3-hydroxy-4-phosphobutanoate <=> O-Phospho-4-hydroxy-L-threonine. O-Phospho-4-hydroxy-L-threonine + 2-Oxoglutarate <=> 2-Oxo-3-hydroxy-4-phosphobutanoate + L-Glutamate (R05085, EC 2.6.1.52). Catalysed by phosphoserine aminotransferase: V193_06985.
- Thiamine => Thiamin diphosphate. ATP + Thiamine <=> AMP + Thiamin diphosphate (R00619, EC 2.7.6.2). Catalysed by thiamine pyrophosphokinase: V193_07965.
- L-Valine <=> 3-Methyl-2-oxobutanoic acid. L-Valine + 2-Oxoglutarate <=> 3-Methyl-2-oxobutanoic acid + L-Glutamate (R01214, EC 2.6.1.42). Catalysed by branched-chain amino acid aminotransferase: V193_05370.
- Dihydrolipoylprotein => Enzyme N6-(dihydrolipoyl)lysine. Dihydrolipoylprotein + Lipoyl-carrier protein E2 <=> Glycine cleavage system H + Enzyme N6-(dihydrolipoyl)lysine (R12432, EC 2.3.1.204). Catalysed by lipoyl-[GcvH]:protein N-lipoyltransferase: V193_04870.
- Chorismate => 4-Amino-4-deoxychorismate. Chorismate + L-Glutamine <=> 4-Amino-4-deoxychorismate + L-Glutamate (R01716, EC 2.6.1.85). Catalysed by para-aminobenzoate synthetase / 4-amino-4-deoxychorismate lyase: V193_06810.
- 4-Amino-4-deoxychorismate => 4-Aminobenzoate. 4-Amino-4-deoxychorismate <=> 4-Aminobenzoate + Pyruvate (R05553, EC 4.1.3.38). Catalysed by para-aminobenzoate synthetase / 4-amino-4-deoxychorismate lyase: V193_06810.
- GTP => 7,8-Dihydroneopterin 3'-triphosphate. GTP + H2O <=> 7,8-Dihydroneopterin 3'-triphosphate + Formate (R00424, EC 3.5.4.16). Catalysed by GTP cyclohydrolase IA: V193_05175.
- 4-Methyl-5-(2-phosphooxyethyl)thiazole + 4-Amino-5-hydroxymethyl-2-methylpyrimidine diphosphate => Thiamin monophosphate. 4-Amino-5-hydroxymethyl-2-methylpyrimidine diphosphate + 4-Methyl-5-(2-phosphooxyethyl)thiazole <=> Diphosphate + Thiamin monophosphate (R03223, EC 2.5.1.3). Catalysed by thiamine-phosphate pyrophosphorylase: V193_03995.
- NAD+ => NADP+. ATP + NAD+ <=> ADP + NADP+ (R00104, EC 2.7.1.23). Catalysed by NAD+ kinase: V193_05010.
- Dihydrofolate <=> Folate. Dihydrofolate + NAD+ <=> Folate + NADH + H+ (R02235, EC 1.5.1.3). Catalysed by dihydrofolate reductase: V193_05800.
- Folate => Tetrahydrofolate. Tetrahydrofolate + 2 NAD+ <=> Folate + 2 NADH + 2 H+ (R00937, EC 1.5.1.3). Catalysed by dihydrofolate reductase: V193_05800.
- Tetrahydrofolate <=> THF-L-glutamate. ATP + Tetrahydrofolate + L-Glutamate <=> ADP + Orthophosphate + THF-L-glutamate (R00942, EC 6.3.2.17). Catalysed by dihydrofolate synthase / folylpolyglutamate synthase: V193_05180.
- Folate => Tetrahydrofolate. Tetrahydrofolate + 2 NADP+ <=> Folate + 2 NADPH + 2 H+ (R00940, EC 1.5.1.3). Catalysed by dihydrofolate reductase: V193_05800.
- Dihydrofolate <=> Folate. Dihydrofolate + NADP+ <=> Folate + NADPH + H+ (R02236, EC 1.5.1.3). Catalysed by dihydrofolate reductase: V193_05800.
- Thiamine => 5-(2-Hydroxyethyl)-4-methylthiazole + 4-Amino-5-hydroxymethyl-2-methylpyrimidine. Thiamine + H2O <=> 4-Amino-5-hydroxymethyl-2-methylpyrimidine + 5-(2-Hydroxyethyl)-4-methylthiazole + H+ (R02133, EC 3.5.99.2). Catalysed by thiaminase (transcriptional activator TenA): V193_03980.
- 4-Amino-5-hydroxymethyl-2-methylpyrimidine => 4-Amino-2-methyl-5-(phosphooxymethyl)pyrimidine. ATP + 4-Amino-5-hydroxymethyl-2-methylpyrimidine <=> ADP + 4-Amino-2-methyl-5-(phosphooxymethyl)pyrimidine (R03471, EC 2.7.1.49). Catalysed by hydroxymethylpyrimidine/phosphomethylpyrimidine kinase: V193_03985.
- 5-(2-Hydroxyethyl)-4-methylthiazole => 4-Methyl-5-(2-phosphooxyethyl)thiazole. ATP + 5-(2-Hydroxyethyl)-4-methylthiazole <=> ADP + 4-Methyl-5-(2-phosphooxyethyl)thiazole (R04448, EC 2.7.1.50). Catalysed by hydroxyethylthiazole kinase: V193_03990.
- Enzyme N6-(dihydrolipoyl)lysine <=> Enzyme N6-(lipoyl)lysine. Enzyme N6-(dihydrolipoyl)lysine + NAD+ <=> Enzyme N6-(lipoyl)lysine + NADH + H+ (R07618, EC 1.8.1.4). Catalysed by dihydrolipoyl dehydrogenase: V193_04190.
- Pyridoxal <=> Pyridoxal phosphate. ATP + Pyridoxal <=> ADP + Pyridoxal phosphate (R00174, EC 2.7.1.35). Catalysed by pyridoxine kinase: V193_01565.
- L-Methionine => S-Adenosyl-L-methionine. Orthophosphate + Diphosphate + S-Adenosyl-L-methionine <=> ATP + L-Methionine + H2O (R00177, EC 2.5.1.6). Catalysed by S-adenosylmethionine synthetase: V193_03935.
- Nicotinate => Nicotinate D-ribonucleotide. Nicotinate D-ribonucleotide + Diphosphate + ADP + Orthophosphate <=> Nicotinate + 5-Phospho-alpha-D-ribose 1-diphosphate + ATP + H2O + H+ (R01724, EC 6.3.4.21). Catalysed by nicotinate phosphoribosyltransferase: V193_00385.
- Pyridoxine <=> Pyridoxine phosphate. ATP + Pyridoxine <=> ADP + Pyridoxine phosphate (R01909, EC 2.7.1.35). Catalysed by pyridoxine kinase: V193_01565.
- L-Cysteine => [Enzyme]-S-sulfanylcysteine. [Enzyme]-cysteine + L-Cysteine <=> [Enzyme]-S-sulfanylcysteine + L-Alanine (R07460, EC 2.8.1.7). Catalysed by cysteine desulfurase: V193_05030, V193_06100.
- Octanoic acid => [Lipoyl-carrier protein E2]-N6-octanoyl-L-lysine. ATP + Octanoic acid + Lipoyl-carrier protein E2 <=> [Lipoyl-carrier protein E2]-N6-octanoyl-L-lysine + AMP + Diphosphate (R12429, EC 6.3.1.20). Catalysed by lipoate---protein ligase: V193_04195, V193_04840.
- 7,8-Dihydrobiopterin => Tetrahydrobiopterin. Tetrahydrobiopterin + NADP+ <=> 7,8-Dihydrobiopterin + NADPH + H+ (R11765, EC 1.5.1.3). Catalysed by dihydrofolate reductase: V193_05800.
- THF-polyglutamate <=> THF-polyglutamate. ATP + THF-polyglutamate(n) + L-Glutamate <=> ADP + Orthophosphate + THF-polyglutamate(n+1) (R04241, EC 6.3.2.17). Catalysed by dihydrofolate synthase / folylpolyglutamate synthase: V193_05180.

The pathway described above: Biosynthesis of cofactors - Streptococcus agalactiae 138P
KEGG pathway sagp01240
Class: Pathway map

## Modules complete in this genome
- Riboflavin biosynthesis, plants and bacteria, GTP => riboflavin/FMN/FAD (M00125)
- Adenine ribonucleotide biosynthesis, IMP => ADP,ATP (M00049)
- Pyrimidine ribonucleotide biosynthesis, UMP => UDP/UTP,CDP/CTP (M00052)
- C1-unit interconversion, prokaryotes (M00140)
- Coenzyme A biosynthesis, pantothenate => CoA (M00120)
